Organism: Bos taurus
Category: Metabolic
Propagated by homology from PW036291

Summary:
A triglyceride (TG, triacylglycerol, TAG, or triacylglyceride) is an ester derived from glycerol and three fatty acids. Triglycerides are the main constituents of body fat in humans and other animals, as well as vegetable fat. They are also present in the blood to enable the bidirectional transference of adipose fat and blood glucose from the liver, and are a major component of human skin oils (Wikipedia). De novo biosynthesis of triglycerides is also known as the phosphatidic acid pathway, and it is mainly associated with the liver and adipose tissue. All membrane-localized enzymes are coloured dark green in the image. First, dihydroxyacetone phosphate (or glycerone phosphate) from glycolysis is used by the cytosolic enzyme glycerol-3-phosphate dehydrogenase [NAD(+)] to synthesize sn-glycerol 3-phosphate. Second, the mitochondrial outer membrane enzyme glycerol-3-phosphate acyltransferase esterifies an acyl-group to the sn-1 position of sn-glycerol 3-phosphate to form 1-acyl-sn-glycerol 3-phosphate (lysophosphatidic acid or LPA). The next three steps are localized to the endoplasmic reticulum membrane. The enzyme 1-acyl-sn-glycerol-3-phosphate acyltransferase converts LPA into phosphatidic acid (1,2-diacyl-sn-glycerol 3-phosphate) by esterifying an acyl-group to the sn-2 position of the glycerol backbone. Next, magnesium-dependent phosphatidate phosphatase catalyzes the conversion of phosphatidic acid into diacylglycerol. Last, the enzyme diacylglycerol O-acyltransferase synthesizes triacylglycerol from diacylglycerol and a fatty acyl-CoA.

Reactions and transport:
1. NADH + Dihydroxyacetone phosphate + Hydrogen Ion => NAD + Glycerol 3-phosphate; enzyme: Glycerol-3-phosphate dehydrogenase [NAD(+)], cytoplasmic (GPD1)
2. Heneicosanoyl-CoA + Glycerol 3-phosphate => Coenzyme A + LPA(21:0/0:0); enzyme: Dihydroxyacetone phosphate acyltransferase (GNPAT)
3. Transport: LPA(21:0/0:0) [Mitochondrial Outer Membrane] => LPA(21:0/0:0) [Endoplasmic Reticulum Membrane]
4. LPA(21:0/0:0) + Palmityl-CoA => Coenzyme A + PA(21:0/16:0); enzyme: 1-acyl-sn-glycerol-3-phosphate acyltransferase alpha (AGPAT1)
5. Water + PA(21:0/16:0) => DG(21:0/16:0/0:0) + Phosphate; enzyme: Lipin 1 (LPIN1)
6. DG(21:0/16:0/0:0) + Isotetradecanoyl-CoA => TG(21:0/16:0/i-14:0) + Coenzyme A; enzyme: Diacylglycerol O-acyltransferase 1 (DGAT1)

Linked pathways:
Glycolysis via Dihydroxyacetone phosphate

Proteins:
Glycerol-3-phosphate dehydrogenase [NAD(+)], cytoplasmic (GPD1, Q5EA88); Dihydroxyacetone phosphate acyltransferase (GNPAT, A4IF87); Lipin 1 (LPIN1, E1BPE8); Diacylglycerol O-acyltransferase 1 (DGAT1, Q8MK44); 1-acyl-sn-glycerol-3-phosphate acyltransferase alpha (AGPAT1, Q95JH2)

Metabolites:
Coenzyme A; DG(21:0/16:0/0:0); Dihydroxyacetone phosphate; Glycerol 3-phosphate; Heneicosanoyl-CoA; Hydrogen Ion; Isotetradecanoyl-CoA; LPA(21:0/0:0); NAD; NADH; PA(21:0/16:0); Palmityl-CoA; Phosphate; TG(21:0/16:0/i-14:0); Water

References:
PMID 8944226

Pathway: De Novo Triacylglycerol Biosynthesis TG(21:0/16:0/i-14:0) (SMP0109512, PW110555)